A KEGG organism pathway
Organism: Morus notabilis (Eukaryotes > Plants > Eudicots > Mulberry family)
The steps and any description are KEGG's general ones. This genome's genes are matched to them by orthology.
Only part of this genome's gene assignments is listed here. (part 2 of 2)

[Reaction sequence 15]
1. L-Glutamate => gamma-L-Glutamyl-L-cysteine. ATP + L-Glutamate + L-Cysteine <=> ADP + Orthophosphate + gamma-L-Glutamyl-L-cysteine (R00894, EC 6.3.2.2). Catalysed by glutamate---cysteine ligase: 21407027.
2. gamma-L-Glutamyl-L-cysteine => Glutathione. ATP + gamma-L-Glutamyl-L-cysteine + Glycine <=> ADP + Orthophosphate + Glutathione (R00497, EC 6.3.2.3). Catalysed by glutathione synthase: 21403546.

[Reaction sequence 16]
1. Homogentisate + all-trans-Nonaprenyl diphosphate => 2-Methyl-6-solanyl-1,4-benzoquinol. Homogentisate + all-trans-Nonaprenyl diphosphate <=> 2-Methyl-6-solanyl-1,4-benzoquinol + Diphosphate + CO2 (R08782, EC 2.5.1.117). Catalysed by homogentisate solanesyltransferase: 112090276, 112090288, 112090338, 112090624, 112090625, 112090629, 112091786, 112092455, 112092457, 112092653, 112092669, 112093398, 112093399, 112093962, 21386351, 21386352, 21391268, 21392968, 21395652, 21395653, 21397213, 21397216, 21397218, 21397221, 21400881, 21408641, 21408642.
2. 2-Methyl-6-solanyl-1,4-benzoquinol => Plastoquinol-9. S-Adenosyl-L-methionine + 2-Methyl-6-solanyl-1,4-benzoquinol <=> S-Adenosyl-L-homocysteine + Plastoquinol-9 (R10709, EC 2.1.1.295). Catalysed by MPBQ/MSBQ methyltransferase: 21395748, 21396522.

[Reaction sequence 17 (genes listed for only part of it)]
1. Malonyl-[acyl-carrier protein] => Malonyl-[acp] methyl ester. Reaction R09543.
2. Malonyl-[acp] methyl ester => 3-Ketoglutaryl-[acp] methyl ester. Malonyl-[acp] methyl ester + Malonyl-[acyl-carrier protein] <=> 3-Ketoglutaryl-[acp] methyl ester + CO2 + Acyl-carrier protein (R10115, EC 2.3.1.179). Catalysed by 3-oxoacyl-[acyl-carrier-protein] synthase II: 112090694, 21386680, 21387556, 21387597, 21388524, 21404549.
3. 3-Ketoglutaryl-[acp] methyl ester => 3-Hydroxyglutaryl-[acp] methyl ester. 3-Ketoglutaryl-[acp] methyl ester + NADPH + H+ <=> 3-Hydroxyglutaryl-[acp] methyl ester + NADP+ (R10116, EC 1.1.1.100). Catalysed by 3-oxoacyl-[acyl-carrier protein] reductase: 112091016, 21386391, 21390154, 21390323.
4. 3-Hydroxyglutaryl-[acp] methyl ester => Enoylglutaryl-[acp] methyl ester. 3-Hydroxyglutaryl-[acp] methyl ester <=> Enoylglutaryl-[acp] methyl ester + H2O (R10117, EC 4.2.1.59). Catalysed by 3-hydroxyacyl-[acyl-carrier-protein] dehydratase: 21399647, 21406870.
5. Enoylglutaryl-[acp] methyl ester => Glutaryl-[acp] methyl ester. Enoylglutaryl-[acp] methyl ester + NADPH + H+ <=> Glutaryl-[acp] methyl ester + NADP+ (R10118, EC 1.3.1.10). Catalysed by enoyl-[acyl-carrier protein] reductase I: 21400995, 21401382.
6. Glutaryl-[acp] methyl ester => 3-Ketopimeloyl-[acp] methyl ester. Glutaryl-[acp] methyl ester + Malonyl-[acyl-carrier protein] <=> 3-Ketopimeloyl-[acp] methyl ester + CO2 + Acyl-carrier protein (R10119, EC 2.3.1.179). Catalysed by 3-oxoacyl-[acyl-carrier-protein] synthase II: 112090694, 21386680, 21387556, 21387597, 21388524, 21404549.
7. 3-Ketopimeloyl-[acp] methyl ester => 3-Hydroxypimeloyl-[acp] methyl ester. 3-Ketopimeloyl-[acp] methyl ester + NADPH + H+ <=> 3-Hydroxypimeloyl-[acp] methyl ester + NADP+ (R10120, EC 1.1.1.100). Catalysed by 3-oxoacyl-[acyl-carrier protein] reductase: 112091016, 21386391, 21390154, 21390323.
8. 3-Hydroxypimeloyl-[acp] methyl ester => Enoylpimeloyl-[acp] methyl ester. 3-Hydroxypimeloyl-[acp] methyl ester <=> Enoylpimeloyl-[acp] methyl ester + H2O (R10121, EC 4.2.1.59). Catalysed by 3-hydroxyacyl-[acyl-carrier-protein] dehydratase: 21399647, 21406870.
9. Enoylpimeloyl-[acp] methyl ester => Pimeloyl-[acyl-carrier protein] methyl ester. Enoylpimeloyl-[acp] methyl ester + NADPH + H+ <=> Pimeloyl-[acyl-carrier protein] methyl ester + NADP+ (R10122, EC 1.3.1.10). Catalysed by enoyl-[acyl-carrier protein] reductase I: 21400995, 21401382.
10. Pimeloyl-[acyl-carrier protein] methyl ester => Pimeloyl-[acyl-carrier protein]. Reaction R09725.

[Reaction sequence 18 (genes listed for only part of it)]
1. L-Glutamyl-tRNA(Glu) => (S)-4-Amino-5-oxopentanoate. Reaction R04109 (21393722, 21408223), as in step 2 of reaction sequence 1.
2. (S)-4-Amino-5-oxopentanoate => 5-Aminolevulinate. Reaction R02272 (21392173), as in step 3 of reaction sequence 1.
3. 5-Aminolevulinate => Porphobilinogen. Reaction R00036 (21396533), as in step 4 of reaction sequence 1.
4. Porphobilinogen => Hydroxymethylbilane. Reaction R00084 (21390941), as in step 5 of reaction sequence 1.
5. Hydroxymethylbilane => Uroporphyrinogen III. Reaction R03165 (21408758), as in step 6 of reaction sequence 1.
6. Uroporphyrinogen III => Coproporphyrinogen III. Reaction R03197 (21395533, 21401618, 21401621), as in step 7 of reaction sequence 1.
7. Coproporphyrinogen III => Coproporphyrin III. Coproporphyrinogen III + 3 Oxygen <=> Coproporphyrin III + 3 Hydrogen peroxide (R04178, EC 1.3.3.15). Catalysed by protoporphyrinogen/coproporphyrinogen III oxidase: 21397052, 21400623.
8. Coproporphyrin III => Fe-coproporphyrin III. Fe-coproporphyrin III + 2 H+ <=> Coproporphyrin III + Fe2+ (R11329, EC 4.99.1.9). Catalysed by protoporphyrin/coproporphyrin ferrochelatase: 21398202, 21402464.
9. Fe-coproporphyrin III => Heme. Reaction R11522.

[Reaction sequence 19 (genes listed for only part of it)]
1. L-Glutamyl-tRNA(Glu) => (S)-4-Amino-5-oxopentanoate. Reaction R04109 (21393722, 21408223), as in step 2 of reaction sequence 1.
2. (S)-4-Amino-5-oxopentanoate => 5-Aminolevulinate. Reaction R02272 (21392173), as in step 3 of reaction sequence 1.
3. 5-Aminolevulinate => Porphobilinogen. Reaction R00036 (21396533), as in step 4 of reaction sequence 1.
4. Porphobilinogen => Hydroxymethylbilane. Reaction R00084 (21390941), as in step 5 of reaction sequence 1.
5. Hydroxymethylbilane => Uroporphyrinogen III. Reaction R03165 (21408758), as in step 6 of reaction sequence 1.
6. Uroporphyrinogen III => Precorrin 2. 2 S-Adenosyl-L-methionine + Uroporphyrinogen III <=> 2 S-Adenosyl-L-homocysteine + Precorrin 2 (R03194, EC 2.1.1.107). Catalysed by uroporphyrin-III C-methyltransferase: 21396256.
7. Precorrin 2 => Sirohydrochlorin. Reaction R03947.
8. Sirohydrochlorin => Siroheme. Siroheme + 2 H+ <=> Fe2+ + Sirohydrochlorin (R02864, EC 4.99.1.4). Catalysed by sirohydrochlorin ferrochelatase: 21400497.

[Reaction sequence 20 (genes listed for only part of it)]
1. GTP => 2,5-Diamino-6-(5-phospho-D-ribosylamino)pyrimidin-4(3H)-one. Reaction R00425 (21387637, 21394133, 21396914), as in step 1 of reaction sequence 3.
2. 2,5-Diamino-6-(5-phospho-D-ribosylamino)pyrimidin-4(3H)-one => Dihydroneopterin phosphate. Reaction R11072.
3. Dihydroneopterin phosphate => 7,8-Dihydroneopterin. Reaction R04621.
4. 7,8-Dihydroneopterin => 6-(Hydroxymethyl)-7,8-dihydropterin. 7,8-Dihydroneopterin <=> Glycolaldehyde + 6-(Hydroxymethyl)-7,8-dihydropterin (R03504, EC 4.1.2.25). Catalysed by 7,8-dihydroneopterin aldolase/epimerase/oxygenase: 21388988, 21399927.
5. 6-(Hydroxymethyl)-7,8-dihydropterin => 6-Hydroxymethyl-7,8-dihydropterin diphosphate. ATP + 6-(Hydroxymethyl)-7,8-dihydropterin <=> AMP + 6-Hydroxymethyl-7,8-dihydropterin diphosphate (R03503, EC 2.7.6.3). Catalysed by 2-amino-4-hydroxy-6-hydroxymethyldihydropteridine diphosphokinase / dihydropteroate synthase: 21409105.
6. From the product of step 4: 6-(Hydroxymethyl)-7,8-dihydropterin => Dihydropteroate. 6-(Hydroxymethyl)-7,8-dihydropterin + 4-Aminobenzoate <=> Dihydropteroate + H2O (R03066, EC 2.5.1.15). Catalysed by 2-amino-4-hydroxy-6-hydroxymethyldihydropteridine diphosphokinase / dihydropteroate synthase: 21409105.
7. From the product of step 5: 6-Hydroxymethyl-7,8-dihydropterin diphosphate => Dihydropteroate. 6-Hydroxymethyl-7,8-dihydropterin diphosphate + 4-Aminobenzoate <=> Diphosphate + Dihydropteroate (R03067, EC 2.5.1.15). Catalysed by 2-amino-4-hydroxy-6-hydroxymethyldihydropteridine diphosphokinase / dihydropteroate synthase: 21409105.
8. Dihydropteroate => Dihydrofolate. ATP + Dihydropteroate + L-Glutamate <=> ADP + Orthophosphate + Dihydrofolate (R02237, EC 6.3.2.12, 6.3.2.17). Catalysed by folylpolyglutamate synthase: 21393689, 21393690, 21398600; dihydrofolate synthase: 21394714.
9. Dihydrofolate <=> Tetrahydrofolate. Tetrahydrofolate + NAD+ <=> Dihydrofolate + NADH + H+ (R00936, EC 1.5.1.3). Catalysed by dihydrofolate reductase / thymidylate synthase: 21392108. Alternatively: Tetrahydrofolate + NADP+ <=> Dihydrofolate + NADPH + H+ (R00939, EC 1.5.1.3). Catalysed by dihydrofolate reductase / thymidylate synthase: 21392108.

[Reaction sequence 21 (genes listed for only part of it)]
1. 4-Hydroxybenzoate + all-trans-Polyprenyl diphosphate => 4-Hydroxy-3-polyprenylbenzoate. all-trans-Polyprenyl diphosphate + 4-Hydroxybenzoate <=> 4-Hydroxy-3-polyprenylbenzoate + Diphosphate (R05000, EC 2.5.1.39). Catalysed by 4-hydroxybenzoate polyprenyltransferase: 21397243.
2. 4-Hydroxy-3-polyprenylbenzoate => 3,4-Dihydroxy-5-polyprenylbenzoate. 4-Hydroxy-3-polyprenylbenzoate + 2 Reduced [2Fe-2S] ferredoxin + Oxygen + 2 H+ <=> 3,4-Dihydroxy-5-polyprenylbenzoate + 2 Oxidized [2Fe-2S] ferredoxin + H2O (R08770, EC 1.14.15.45). Catalysed by 4-hydroxy-3-polyprenylbenzoate 5-hydroxylase / 2-methoxy-6-polyprenylphenol 4-hydroxylase: 21386624.
3. 3,4-Dihydroxy-5-polyprenylbenzoate => 3-Methoxy-4-hydroxy-5-polyprenylbenzoate. 3,4-Dihydroxy-5-polyprenylbenzoate + S-Adenosyl-L-methionine <=> 3-Methoxy-4-hydroxy-5-polyprenylbenzoate + S-Adenosyl-L-homocysteine (R08771, EC 2.1.1.114). Catalysed by polyprenyldihydroxybenzoate methyltransferase / 3-demethylubiquinol 3-O-methyltransferase: 112091045, 21403799.
4. 3-Methoxy-4-hydroxy-5-polyprenylbenzoate => 2-Polyprenyl-6-methoxyphenol. 3-Methoxy-4-hydroxy-5-polyprenylbenzoate <=> 2-Polyprenyl-6-methoxyphenol + CO2 (R08772, EC 4.1.1.130). Catalysed by 4-hydroxy-3-methoxy-5-polyprenylbenzoate decarboxylase: 21409096.
5. 2-Polyprenyl-6-methoxyphenol => 2-Methoxy-6-all-trans-polyprenyl-1,4-benzoquinol. 2-Polyprenyl-6-methoxyphenol + 2 Reduced [2Fe-2S] ferredoxin + Oxygen + 2 H+ <=> 2-Methoxy-6-all-trans-polyprenyl-1,4-benzoquinol + 2 Oxidized [2Fe-2S] ferredoxin + H2O (R13426, EC 1.14.15.46). Catalysed by 4-hydroxy-3-polyprenylbenzoate 5-hydroxylase / 2-methoxy-6-polyprenylphenol 4-hydroxylase: 21386624.
6. 2-Methoxy-6-all-trans-polyprenyl-1,4-benzoquinol => 5-Methoxy-2-methyl-3-(all-trans-polyprenyl)benzene-1,4-diol. S-Adenosyl-L-methionine + 2-Methoxy-6-all-trans-polyprenyl-1,4-benzoquinol <=> S-Adenosyl-L-homocysteine + 5-Methoxy-2-methyl-3-(all-trans-polyprenyl)benzene-1,4-diol (R09737, EC 2.1.1.201). Catalysed by 2-methoxy-6-polyprenyl-1,4-benzoquinol methylase: 21392553.
7. 5-Methoxy-2-methyl-3-(all-trans-polyprenyl)benzene-1,4-diol => 2-Polyprenyl-3-methyl-6-methoxy-1,4-benzoquinone. Reaction R13456.
8. 2-Polyprenyl-3-methyl-6-methoxy-1,4-benzoquinone => 2-Polyprenyl-3-methyl-5-hydroxy-6-methoxy-1,4-benzoquinone. Reaction R13408.
9. 2-Polyprenyl-3-methyl-5-hydroxy-6-methoxy-1,4-benzoquinone => Ubiquinone. 2-Polyprenyl-3-methyl-5-hydroxy-6-methoxy-1,4-benzoquinone + S-Adenosyl-L-methionine <=> Ubiquinone + S-Adenosyl-L-homocysteine (R08781, EC 2.1.1.64). Catalysed by polyprenyldihydroxybenzoate methyltransferase / 3-demethylubiquinol 3-O-methyltransferase: 112091045, 21403799.

[Reaction sequence 22 (genes listed for only part of it)]
1. D-Glucose 1-phosphate => UDP-glucose. UTP + D-Glucose 1-phosphate <=> Diphosphate + UDP-glucose (R00289, EC 2.7.7.9). Catalysed by UTP--glucose-1-phosphate uridylyltransferase: 21391176.
2. UDP-glucose => UDP-glucuronate. UDP-glucose + H2O + 2 NAD+ <=> UDP-glucuronate + 2 NADH + 2 H+ (R00286, EC 1.1.1.22). Catalysed by UDPglucose 6-dehydrogenase: 21389547, 21390077, 21403872.
3. UDP-glucuronate => beta-D-Glucuronoside. Reaction R01383.
4. beta-D-Glucuronoside => D-Glucuronate. Reaction R01478.
5. D-Glucuronate => L-Gulonate. L-Gulonate + NADP+ <=> D-Glucuronate + NADPH + H+ (R01481, EC 1.1.1.2). Catalysed by alcohol dehydrogenase (NADP+): 112090924, 21399995, 21399999, 21400001, 21400003.
6. L-Gulonate => L-Gulono-1,4-lactone. Reaction R02933.
7. L-Gulono-1,4-lactone => Ascorbate. L-Gulono-1,4-lactone + Oxygen <=> L-xylo-Hexulonolactone + Hydrogen peroxide (R03184, EC 1.1.3.8). Catalysed by L-gulonolactone oxidase: 21390658, 21406194. Then: Ascorbate <=> L-xylo-Hexulonolactone (R00647). Non-enzymatic. Alternatively: L-Gulono-1,4-lactone + Oxygen <=> Ascorbate + Hydrogen peroxide (R10053, EC 1.1.3.8). Catalysed by L-gulonolactone oxidase: 21390658, 21406194.

[Reaction sequence 23 (genes listed for only part of it)]
1. L-Valine <=> 3-Methyl-2-oxobutanoic acid. L-Valine + 2-Oxoglutarate <=> 3-Methyl-2-oxobutanoic acid + L-Glutamate (R01214, EC 2.6.1.42). Catalysed by branched-chain amino acid aminotransferase: 21385782, 21390509, 21390510, 21391165.
2. 3-Methyl-2-oxobutanoic acid => 2-Dehydropantoate. 5,10-Methylenetetrahydrofolate + 3-Methyl-2-oxobutanoic acid + H2O <=> Tetrahydrofolate + 2-Dehydropantoate (R01226, EC 2.1.2.11). Catalysed by 3-methyl-2-oxobutanoate hydroxymethyltransferase: 21396100.
3. 2-Dehydropantoate => (R)-Pantoate. Reaction R02472.
4. New starting compound: L-Aspartate => beta-Alanine. Reaction R00489.
5. (R)-Pantoate + beta-Alanine => Pantothenate. ATP + (R)-Pantoate + beta-Alanine <=> AMP + Diphosphate + Pantothenate (R02473, EC 6.3.2.1). Catalysed by pantoate--beta-alanine ligase: 21398304.

[Further reactions]
2-Oxo-3-hydroxy-4-phosphobutanoate <=> O-Phospho-4-hydroxy-L-threonine. O-Phospho-4-hydroxy-L-threonine + 2-Oxoglutarate <=> 2-Oxo-3-hydroxy-4-phosphobutanoate + L-Glutamate (R05085, EC 2.6.1.52). Catalysed by phosphoserine aminotransferase: 21409226.
Pyridoxine phosphate => Pyridoxal phosphate. Pyridoxine phosphate + Oxygen <=> Hydrogen peroxide + Pyridoxal phosphate (R00278, EC 1.4.3.5). Catalysed by pyridoxamine 5'-phosphate oxidase: 21406240.
L-Glutamine => Carbamoyl phosphate. 2 ATP + L-Glutamine + HCO3- + H2O <=> 2 ADP + Orthophosphate + L-Glutamate + Carbamoyl phosphate (R00575, EC 6.3.5.5). Catalysed by carbamoyl-phosphate synthase large subunit: 21397563; carbamoyl-phosphate synthase small subunit: 21395420, 21401349.
Carbamoyl phosphate => N-Carbamoyl-L-aspartate. Carbamoyl phosphate + L-Aspartate <=> Orthophosphate + N-Carbamoyl-L-aspartate (R01397, EC 2.1.3.2). Catalysed by aspartate carbamoyltransferase catalytic subunit: 21395678.
N-Carbamoyl-L-aspartate => (S)-Dihydroorotate. (S)-Dihydroorotate + H2O <=> N-Carbamoyl-L-aspartate (R01993, EC 3.5.2.3). Catalysed by dihydroorotase: 21393631.
(S)-Dihydroorotate => Orotate. (S)-Dihydroorotate + Quinone <=> Orotate + Hydroquinone (R01868, EC 1.3.5.2). Catalysed by dihydroorotate dehydrogenase: 21405896.
Orotate + 5-Phospho-alpha-D-ribose 1-diphosphate => Orotidine 5'-phosphate. Orotidine 5'-phosphate + Diphosphate <=> Orotate + 5-Phospho-alpha-D-ribose 1-diphosphate (R01870, EC 2.4.2.10). Catalysed by uridine monophosphate synthetase: 21406702.
Orotidine 5'-phosphate => UMP. Orotidine 5'-phosphate <=> UMP + CO2 (R00965, EC 4.1.1.23). Catalysed by uridine monophosphate synthetase: 21406702.
3-Aminopropanal => beta-Alanine. 3-Aminopropanal + NAD+ + H2O <=> beta-Alanine + NADH + H+ (R00904, EC 1.2.1.3). Catalysed by aldehyde dehydrogenase (NAD+): 21387703, 21391306, 21396538, 21398109, 21398387, 21409433, 21410404.
8-Amino-7-(carboxyamino)nonanoate => Dethiobiotin. 8-Amino-7-(carboxyamino)nonanoate + ATP <=> Dethiobiotin + ADP + Orthophosphate (R12934, EC 6.3.3.3). Catalysed by bifunctional dethiobiotin synthetase / spermidine---8-amino-7-oxononanoate transaminase: 21405690.
D-Ribose 5-phosphate + D-Glyceraldehyde 3-phosphate + L-Glutamine => Pyridoxal phosphate. D-Ribose 5-phosphate + D-Glyceraldehyde 3-phosphate + L-Glutamine <=> Pyridoxal phosphate + L-Glutamate + 3 H2O + Orthophosphate (R10089, EC 4.3.3.6). Catalysed by pyridoxal 5'-phosphate synthase pdxS subunit: 21404838, 21408857; pyridoxal 5'-phosphate synthase pdxT subunit: 21391064.
Chorismate => 4-Amino-4-deoxychorismate. Chorismate + L-Glutamine <=> 4-Amino-4-deoxychorismate + L-Glutamate (R01716, EC 2.6.1.85). Catalysed by para-aminobenzoate synthetase: 21396586.
4-Amino-4-deoxychorismate => 4-Aminobenzoate. 4-Amino-4-deoxychorismate <=> 4-Aminobenzoate + Pyruvate (R05553, EC 4.1.3.38). Catalysed by 4-amino-4-deoxychorismate lyase: 21390667, 21395382.
Phylloquinone => Phylloquinol. Phylloquinone + NADH + H+ <=> Phylloquinol + NAD+ (R03816, EC 1.6.5.2). Catalysed by NAD(P)H dehydrogenase (quinone): 21386489, 21388481, 21392388, 21404862, 21409579.
Heme => Heme O. Heme + H2O + trans,trans-Farnesyl diphosphate <=> Heme O + Diphosphate (R07411, EC 2.5.1.141). Catalysed by heme o synthase: 21390710.
Heme O => Heme A. Heme O + H2O + 2 Acceptor <=> Heme A + 2 Reduced acceptor (R07412, EC 1.17.99.9). Catalysed by heme a synthase: 21406515.
GTP => 7,8-Dihydroneopterin 3'-triphosphate. GTP + H2O <=> 7,8-Dihydroneopterin 3'-triphosphate + Formate (R00424, EC 3.5.4.16). Catalysed by GTP cyclohydrolase IA: 21398890.
4-Methyl-5-(2-phosphooxyethyl)thiazole + 4-Amino-5-hydroxymethyl-2-methylpyrimidine diphosphate => Thiamin monophosphate. 4-Amino-5-hydroxymethyl-2-methylpyrimidine diphosphate + 4-Methyl-5-(2-phosphooxyethyl)thiazole <=> Diphosphate + Thiamin monophosphate (R03223, EC 2.5.1.3). Catalysed by hydroxymethylpyrimidine kinase / phosphomethylpyrimidine kinase / thiamine-phosphate diphosphorylase: 21399755.
Menaquinone => Menaquinol. Menaquinone + H+ + NADH <=> Menaquinol + NAD+ (R02964, EC 1.6.5.2). Catalysed by NAD(P)H dehydrogenase (quinone): 21386489, 21388481, 21392388, 21404862, 21409579.
NAD+ => NADP+. ATP + NAD+ <=> ADP + NADP+ (R00104, EC 2.7.1.23). Catalysed by NAD+ kinase: 112091034, 21396575, 21398421.
Dihydrofolate <=> Folate. Dihydrofolate + NAD+ <=> Folate + NADH + H+ (R02235, EC 1.5.1.3). Catalysed by dihydrofolate reductase / thymidylate synthase: 21392108.
Folate => Tetrahydrofolate. Tetrahydrofolate + 2 NAD+ <=> Folate + 2 NADH + 2 H+ (R00937, EC 1.5.1.3). Catalysed by dihydrofolate reductase / thymidylate synthase: 21392108.
Tetrahydrofolate <=> THF-L-glutamate. ATP + Tetrahydrofolate + L-Glutamate <=> ADP + Orthophosphate + THF-L-glutamate (R00942, EC 6.3.2.17). Catalysed by folylpolyglutamate synthase: 21393689, 21393690, 21398600.
Folate => Tetrahydrofolate. Tetrahydrofolate + 2 NADP+ <=> Folate + 2 NADPH + 2 H+ (R00940, EC 1.5.1.3). Catalysed by dihydrofolate reductase / thymidylate synthase: 21392108.
Dihydrofolate <=> Folate. Dihydrofolate + NADP+ <=> Folate + NADPH + H+ (R02236, EC 1.5.1.3). Catalysed by dihydrofolate reductase / thymidylate synthase: 21392108.
UDP-glucuronate <=> UDP-D-galacturonate (R01385, EC 5.1.3.6). Catalysed by UDP-glucuronate 4-epimerase: 21387687, 21405779, 21406005, 21408270.
4-Amino-5-hydroxymethyl-2-methylpyrimidine => 4-Amino-2-methyl-5-(phosphooxymethyl)pyrimidine. ATP + 4-Amino-5-hydroxymethyl-2-methylpyrimidine <=> ADP + 4-Amino-2-methyl-5-(phosphooxymethyl)pyrimidine (R03471, EC 2.7.1.49). Catalysed by hydroxymethylpyrimidine kinase / phosphomethylpyrimidine kinase / thiamine-phosphate diphosphorylase: 21399755.
5-(2-Hydroxyethyl)-4-methylthiazole => 4-Methyl-5-(2-phosphooxyethyl)thiazole. ATP + 5-(2-Hydroxyethyl)-4-methylthiazole <=> ADP + 4-Methyl-5-(2-phosphooxyethyl)thiazole (R04448, EC 2.7.1.50). Catalysed by hydroxyethylthiazole kinase: 21409525.
Enzyme N6-(dihydrolipoyl)lysine <=> Enzyme N6-(lipoyl)lysine. Enzyme N6-(dihydrolipoyl)lysine + NAD+ <=> Enzyme N6-(lipoyl)lysine + NADH + H+ (R07618, EC 1.8.1.4). Catalysed by dihydrolipoyl dehydrogenase: 21391122, 21408817.
Pyridoxal <=> Pyridoxal phosphate. Pyridoxal phosphate + H2O <=> Pyridoxal + Orthophosphate (R00173, EC 3.1.3.74). Catalysed by pyridoxal phosphate phosphatase PHOSPHO2: 21388051, 21391486, 21402457, 21404627, 21409875.
Pyridoxal <=> Pyridoxal phosphate. ATP + Pyridoxal <=> ADP + Pyridoxal phosphate (R00174, EC 2.7.1.35). Catalysed by pyridoxine kinase: 21398646.
L-Methionine => S-Adenosyl-L-methionine. Orthophosphate + Diphosphate + S-Adenosyl-L-methionine <=> ATP + L-Methionine + H2O (R00177, EC 2.5.1.6). Catalysed by S-adenosylmethionine synthetase: 21386808, 21397030, 21405367, 21407849.
Nicotinamide => Nicotinate. Nicotinamide + H2O <=> Nicotinate + Ammonia (R01268, EC 3.5.1.19). Catalysed by nicotinamidase: 21385622, 21409414; nicotinamidase: 21390942.
Nicotinate => Nicotinate D-ribonucleotide. Nicotinate D-ribonucleotide + Diphosphate + ADP + Orthophosphate <=> Nicotinate + 5-Phospho-alpha-D-ribose 1-diphosphate + ATP + H2O + H+ (R01724, EC 6.3.4.21). Catalysed by nicotinate phosphoribosyltransferase: 21394315.
Pyridoxine <=> Pyridoxine phosphate. ATP + Pyridoxine <=> ADP + Pyridoxine phosphate (R01909, EC 2.7.1.35). Catalysed by pyridoxine kinase: 21398646.
Pyridoxine <=> Pyridoxine phosphate. Pyridoxine + Orthophosphate <=> Pyridoxine phosphate + H2O (R01911, EC 3.1.3.74). Catalysed by pyridoxal phosphate phosphatase PHOSPHO2: 21388051, 21391486, 21402457, 21404627, 21409875.
3-(4-Hydroxyphenyl)pyruvate => Homogentisate. 3-(4-Hydroxyphenyl)pyruvate + Oxygen <=> Homogentisate + CO2 (R02521, EC 1.13.11.27). Catalysed by 4-hydroxyphenylpyruvate dioxygenase: 21403816.
L-Cysteine => [Enzyme]-S-sulfanylcysteine. [Enzyme]-cysteine + L-Cysteine <=> [Enzyme]-S-sulfanylcysteine + L-Alanine (R07460, EC 2.8.1.7). Catalysed by cysteine desulfurase: 21391153.
Retinol <=> Retinal. Retinol + NADP+ <=> Retinal + NADPH + H+ (R08379, EC 1.1.1.300). Catalysed by retinol dehydrogenase 12: 21404183.
THF-polyglutamate <=> THF-polyglutamate. ATP + THF-polyglutamate(n) + L-Glutamate <=> ADP + Orthophosphate + THF-polyglutamate(n+1) (R04241, EC 6.3.2.17). Catalysed by folylpolyglutamate synthase: 21393689, 21393690, 21398600.
THF-polyglutamate => Tetrahydrofolate. THF-polyglutamate + (n-1) H2O <=> Tetrahydrofolate + (n-1) L-Glutamate (R04242, EC 3.4.19.9). Catalysed by gamma-glutamyl hydrolase: 21386200.

Name of this pathway: Biosynthesis of cofactors - Morus notabilis
KEGG pathway mnt01240

[Modules complete in this genome]
Tocopherol/tocotorienol biosynthesis, homogentisate + phytyl/geranylgeranyl-PP => tocopherol/tocotorienol (M00112)
Riboflavin biosynthesis, plants and bacteria, GTP => riboflavin/FMN/FAD (M00125)
Adenine ribonucleotide biosynthesis, IMP => ADP,ATP (M00049)
Pyrimidine ribonucleotide biosynthesis, UMP => UDP/UTP,CDP/CTP (M00052)
C1-unit interconversion, prokaryotes (M00140)
Ascorbate biosynthesis, plants, fructose-6P => ascorbate (M00114)
NAD biosynthesis, aspartate => quinolinate => NAD (M00115)
Glutathione biosynthesis, glutamate => glutathione (M00118)
Coenzyme A biosynthesis, pantothenate => CoA (M00120)
Heme biosynthesis, plants and bacteria, glutamate => heme (M00121)
Biotin biosynthesis, pimeloyl-ACP/CoA => biotin (M00123)
Lipoic acid biosynthesis, plants and bacteria, octanoyl-ACP => dihydrolipoyl-E2/H (M00881)
Lipoic acid biosynthesis, eukaryotes, octanoyl-ACP => dihydrolipoyl-H (M00882)
Molybdenum cofactor biosynthesis, GTP => molybdenum cofactor (M00880)
Phylloquinone biosynthesis, chorismate (+ phytyl-PP) => phylloquinol (M00932)
Plastoquinone biosynthesis, homogentisate + solanesyl-PP => plastoquinol (M00933)
Pyridoxal phosphate biosynthesis, R5P + glyceraldehyde-3P + glutamine => pyridoxal-P (M00916)
Thiamine biosynthesis, plants, AIR (+ NAD+) => TMP/thiamine/TPP (M00897)
